Starch and sucrose metabolism in Escherichia coli KTE76
Subsystem of AGORA2 Escherichia coli KTE76, a genome-scale metabolic model of Escherichia coli KTE76, version 2.01. It holds 26 reactions and 34 genes.

reaction | equation | compartment | EC | gene rule | PMID
BGLA: 1,4-beta-D-Glucan glucohydrolase | cellobiose + Water -> 2 D-glucose | cytosol | 3.2.1.21 | WP_023063648.1 | -
MADGBG: beta-glucosidase (methyl-alpha-D-glucoside) | Water + alpha-Methyl-D-glucoside <-> D-glucose + methanol | cytosol | 3.2.1.21 | WP_023063648.1 | -
MBDGBG: beta-glucosidase | Water + beta-Methylglucoside <-> D-glucose + methanol | cytosol | 3.2.1.21 | WP_023063648.1 | -
S1FBFRCTSLT: Sucrose:sucrose 1F-beta-D-fructosyltransferase | 2 Sucrose <-> 1F-beta-D-Fructosylsucrose + D-glucose | cytosol | - | WP_001305916.1 or A1UO_RS19955 | -
CELLBK: beta-glucoside kinase, cellobiose kinase | ATP + cellobiose -> 6-Phospho-beta-D-glucosyl-(1,4)-D-glucose + ADP + proton | cytosol | - | WP_001550954.1 or A1UO_RS19140 | -
FFSD: beta-fructofuranosidase | Water + Sucrose 6-phosphate -> D-Fructose + D-Glucose 6-phosphate | cytosol | 3.2.1.26 | A1UO_RS08540 | -
TRE6PS: alpha,alpha-trehalose-phosphate synthase (UDP-forming) | D-Glucose 6-phosphate + UDPglucose -> proton + alpha,alpha-Trehalose 6-phosphate + UDP | cytosol | 2.4.1.15 | A1UO_RS15000 | -
TRE6PH: trehalose-6-phosphate hydrolase | Water + alpha,alpha-Trehalose 6-phosphate -> D-Glucose 6-phosphate + D-glucose | cytosol | 3.2.1.93 | A1UO_RS02230 | -
TRE6PP: trehalose-phosphatase | Water + alpha,alpha-Trehalose 6-phosphate -> hydrogenphosphate + Trehalose | cytosol | 3.1.3.12 | A1UO_RS14995 | -
MTI: maltose trehalose isomerase | Trehalose <-> Maltose | cytosol | 5.4.99.16 | A1UO_RS09910 or WP_000073262.1 | -
AMALT1: Amylomaltase (maltotriose) | Maltose + maltotriose -> D-glucose + Maltotetraose | cytosol | 2.4.1.25 | A1UO_RS06925 | -
AMALT2: Amylomaltase (maltotetraose) | Maltose + Maltotetraose -> D-glucose + maltopentaose | cytosol | 2.4.1.25 | A1UO_RS06925 | -
AMALT3: Amylomaltase (maltopentaose) | Maltose + maltopentaose -> D-glucose + Maltohexaose | cytosol | 2.4.1.25 | A1UO_RS06925 | -
AMALT4: Amylomaltase (maltohexaose) | Maltose + Maltohexaose -> D-glucose + maltoheptaose | cytosol | 2.4.1.25 | A1UO_RS06925 | -
MLTP3: Maltodextrin phosphorylase (maltoheptaose) | maltoheptaose + hydrogenphosphate <-> D-Glucose 1-phosphate + Maltohexaose | cytosol | 2.4.1.1 | WP_001551766.1 or A1UO_RS06920 | -
G16BPSi: 3 phospho D glyceroyl phosphate alpha D glucose 1 phosphate 6 phosphotransferase | 3-Phospho-D-glyceroyl phosphate + D-Glucose 1-phosphate -> 3-Phospho-D-glycerate + Alpha-D-Glucose 1,6-bisphosphate | cytosol | - | A1UO_RS04240 | -
G1PPTi: D Glucose 1 phosphate D glucose 1 phosphate 6 phosphotransferase irreversible | 2 D-Glucose 1-phosphate + proton -> Alpha-D-Glucose 1,6-bisphosphate + D-glucose | cytosol | - | WP_001296796.1 | -
MLTP1: Maltodextrin phosphorylase (maltopentaose) | maltopentaose + hydrogenphosphate <-> D-Glucose 1-phosphate + Maltotetraose | cytosol | 2.4.1.1 | A1UO_RS06920 or WP_001551766.1 | -
MLTP2: Maltodextrin phosphorylase (maltohexaose) | Maltohexaose + hydrogenphosphate <-> D-Glucose 1-phosphate + maltopentaose | cytosol | 2.4.1.1 | WP_001551766.1 or A1UO_RS06920 | -
MALT: Alpha-Glucosidase | Water + Maltose -> 2 D-glucose | cytosol | 3.2.1.20 | (WP_000695487.1 or WP_000854250.1 or A1UO_RS20520 or WP_001550348.1) or A1UO_RS22730 | -
MALTATr: maltose O-acetyltransferase | Acetyl-CoA + Maltose <-> Acetyl-maltose + Coenzyme A | cytosol | 2.3.1.79 | A1UO_RS22440 or WP_000102564.1 | -
TREH: Alpha, Alpha-Trehalase | Water + Trehalose -> 2 D-glucose | cytosol | 3.2.1.28 | (WP_000934216.1 or WP_001550990.1 or A1UO_RS18430) or A1UO_RS06335 or (A1UO_RS16385 or WP_001551153.1) | -
GLCS1: glycogen synthase (ADPGlc) | ADP alpha-D-glucoside(2-) -> ADP + Glycogen + proton | cytosol | 2.4.1.21 | A1UO_RS06855 | -
GLCP: glycogen phosphorylase | Glycogen + hydrogenphosphate -> D-Glucose 1-phosphate | cytosol | - | (WP_001551766.1 or A1UO_RS06920) or (WP_000993450.1 or A1UO_RS06860) | -
MALT6PH: maltose-6-phosphate hydrolase | Water + Maltose 6-phosphate -> D-Glucose 6-phosphate + D-glucose | cytosol | 3.2.1.122 | A1UO_RS05420 | -
UDPGP: UDPglucose Pyrophosphohydrolase | Water + UDPglucose -> D-Glucose 1-phosphate + 2 proton + UMP | cytosol | 3.6.1.45, 3.6.1.8, 3.6.1.9 | A1UO_RS22335 | -